Vancomycin resistance - Bacillus subtilis PY79
KEGG pathway bsp01502
Organism: Bacillus subtilis PY79 (Prokaryotes > Bacteria > Bacilli > Bacillus)
Genes are placed on KEGG's reference pathway by orthology. The organism may not use every step.
Only part of this genome's gene assignments is listed here.
Class: Human Diseases > Drug resistance: antimicrobial

[Genes]
- U712_08005: Phospho-N-acetylmuramoyl-pentapeptide-transferas e [K01000; EC 2.7.8.13]
- U712_02360: Alanine racemase 1 [K01775; EC 5.1.1.1]
- U712_09265: Alanine racemase 2 [K01775; EC 5.1.1.1]
- U712_02320: D-alanine--D-alanine ligase [K01921; EC 6.3.2.4]
- U712_02325: UDP-N-acetylmuramoyl-tripeptide--D-alanyl-D-alanine ligase [K01929; EC 6.3.2.10]
- U712_08020: UDP-N-acetylglucosamine--N-acetylmuramyl-(pentapeptide) pyrophosphoryl-undecaprenol N-acetylglucosamine transferase [K02563; EC 2.4.1.227]
- U712_10345: Putative carboxypeptidase yodJ [K07260; EC 3.4.17.14]
